Thiamine metabolism in Homo sapiens
Subsystem of iPSC_DA (opencobra/cobratoolbox), a genome-scale metabolic model of Homo sapiens. It holds 4 reactions and 2 genes.

1. Thiamine-Triphosphatase (THMTP), EC 3.6.1.28
   H2O + Thiamine-Triphosphate => H+ + Orthophosphate + Thiamine Diphosphate  (cytosol)
   Genes: THTPA

2. Thiamin Pyrophosphatase (TDP), EC 3.6.1, 3.6.1.-, 3.6.1.15
   H2O + Thiamine Diphosphate => H+ + Orthophosphate + Thiamin Monophosphate  (cytosol)

3. Thiamin Phosphatase (THMP), EC 3.1.3.2
   H2O + Thiamin Monophosphate => Orthophosphate + Thiamin  (cytosol)

4. Thiamin Pyrophosphokinase (Ec 2.7.6.2) (TMDPK)
   ATP + Thiamin => H+ + AMP + Thiamine Diphosphate  (cytosol)
   Genes: TPK1